Fatty acid biosynthesis in Mycobacterium avium subsp paratuberculosis JQ6
Subsystem of AGORA2 Mycobacterium avium subsp paratuberculosis JQ6, a genome-scale metabolic model of Mycobacterium avium subsp paratuberculosis JQ6, version 2.01. It holds 3 reactions and 6 genes.
Reactions are grouped by the subsystem they have in other AGORA2 strains.

1. 3-Hydroxy-OPC4-CoA :NAD+ Oxidoreductase (HOPC4OR)
   3-Hydroxy-OPC4-CoA + NAD+ <=> 3-Oxo-OPC4-CoA + H+ + NADH  (cytoplasm)
   Genes: WP_003875437.1 or WP_016706320.1 or IC39_RS22255 or IC39_RS08035 or IC39_RS04105 or WP_003872933.1

2. 3-Hydroxy-OPC6-CoA:NAD+ Oxidoreductase (HOPC6OR)
   3-Hydroxy-OPC6-CoA + NAD+ <=> 3-Oxo-OPC6-CoA + H+ + NADH  (cytoplasm)
   Genes: IC39_RS04105 or WP_003872933.1 or IC39_RS08035 or IC39_RS22255 or WP_016706320.1 or WP_003875437.1

3. 3-Hydroxy-OPC8-CoA:NAD+ Oxidoreductase (HOPC8OR)
   3-Hydroxy-OPC8-CoA + NAD+ <=> 3-Oxo-OPC8-CoA + H+ + NADH  (cytoplasm)
   Genes: WP_003875437.1 or WP_016706320.1 or IC39_RS22255 or WP_003872933.1 or IC39_RS04105 or IC39_RS08035

Genes: WP_003875437.1, WP_016706320.1, IC39_RS22255, IC39_RS08035, IC39_RS04105, WP_003872933.1